Stanieria-Cyanosphaera (paromita98/RECONSTRUCTION-OF-GENOME-SCALE-METABOLIC-MODEL): trans-lycopene biosynthesis II (oxygenic phototrophs and green sulfur bacteria)
Organism: Stanieria cyanosphaera
6 reactions and 5 genes.

1. Geranylgeranyl-diphosphate:geranylgeranyl-diphosphate geranylgeranyltransferase (rxn01489_c0), EC 2.5.1.32
   2 Geranylgeranyl diphosphate => PPi + H+ + Prephytoene diphosphate  (cytosol)
   Genes: NC_019748_1_3722590_3721667

2. prephytoene diphosphate:geranylgeranyl-diphosphate geranylgeranyltransferase (rxn02945_c0), EC 2.5.1.32
   Prephytoene diphosphate => PPi + H+ + 15-cis-Phytoene  (cytosol)
   Genes: NC_019748_1_3722590_3721667

3. prephytoene diphosphate:geranylgeranyl-diphosphate geranylgeranyltransferase (rxn05031_c0), EC 2.5.1.32
   Prephytoene diphosphate => PPi + H+ + Phytoene  (cytosol)
   Genes: NC_019748_1_3722590_3721667

4. rxn07342 (rxn07342_c0), EC 1.3.5.6
   2 H2 + 7,9,7',9'-Tetra-cis-lycopene => 9,9'-Di-cis-zeta-carotene  (cytosol)
   Genes: NC_019748_1_3724099_3722717 or NC_019748_1_954624_956069

5. 7,9,7',9'-tetracis-lycopene cis-trans-isomerase (rxn07343_c0), EC 5.2.1.13
   7,9,7',9'-Tetra-cis-lycopene <=> Lycopene  (cytosol)
   Genes: NC_019748_1_2403736_2402246 or NC_019748_1_588903_587380

6. 9,9'-dicis-zeta-carotene:quinone oxidoreductase (rxn15682_c0), EC 1.3.5.6
   7,9,7',9'-Tetra-cis-lycopene + 2 Reduced quinone => 9,9'-Di-cis-zeta-carotene + 2 C15602  (cytosol)
   Genes: NC_019748_1_3724099_3722717 or NC_019748_1_954624_956069

Genes: NC_019748_1_3722590_3721667, NC_019748_1_3724099_3722717, NC_019748_1_954624_956069, NC_019748_1_2403736_2402246, NC_019748_1_588903_587380